One subsystem of 487521.10 (emmamglass/ProbioticsAndWomensHealth), a genome-scale metabolic model of Mycobacterium intracellulare ATCC 13950: 6 reactions and 2 genes.
The model file names no subsystems; reactions are grouped by the subsystem or pathway that their identifiers have in BiGG, VMH, KEGG or MetaCyc, so a group may be only a fragment of its pathway.
The model names genes by KEGG entries, such as salf:SMD44_05800. These are probably homologs, not this organism's own genes.

reaction | equation | compartment | EC | gene rule | PMID
(+)-Epi-Isozizaene,Nadph:Oxygen Oxidoreductase (5S-Hydroxylating) | epi-Isozizaene + NADPH + O2 + H+ ⇌ (5S)-Albaflavenol + H2O + NADP | cytosol | 1.14.13.106 | salf:SMD44_05800 | -
(5S)-Albaflavenol,Nadph:Oxygen 5-Oxidoreductase | NADPH + O2 + H+ + (5S)-Albaflavenol ⇌ Albaflavenone + 2 H2O + NADP | cytosol | 1.14.13.106 | salf:SMD44_05800 | -
(5R)-Albaflavenol,Nadph:Oxygen 5-Oxidoreductase | NADPH + O2 + H+ + (5R)-Albaflavenol ⇌ 2 H2O + NADP + Albaflavenone | cytosol | 1.14.13.106 | salf:SMD44_05800 | -
(+)-Epi-Isozizaene,Nadph:Oxygen Oxidoreductase (5R-Hydroxylating) | NADPH + O2 + H+ + epi-Isozizaene ⇌ (5R)-Albaflavenol + H2O + NADP | cytosol | 1.14.13.106 | salf:SMD44_05800 | -
(2E,6E)-Farnesyl-Diphosphate Diphosphate-Lyase [(E)-Beta-Farnesene-Forming] | Farnesyldiphosphate → beta-Farnesene + PPi + H+ | cytosol | 4.2.3.47 | salf:SMD44_05800 | -
Pentalenene,Nadph:Oxygen 13-Oxidoreductase | Pentalenene + 2 NADPH + 2 O2 + 2 H+ ⇌ (1R,3aR,5aS,8aR)-1,7,7-trimethyl-1,2,3,3a,5a,6,7,8-octahydrocyclopenta[c]pentalene-4-carbaldehyde + 3 H2O + 2 NADP | cytosol | 1.14.13.133 | sma:SAVERM_2999 | -

Genes: salf:SMD44_05800, sma:SAVERM_2999

Subsystem: Sesquiterpenoid and triterpenoid biosynthesis